One subsystem of ecModel_batch (SysBioChalmers/EnzymeConstrained_humanModels), a genome-scale metabolic model of Homo sapiens: 1879 reactions and 6 genes (part 6 of 7).

reaction | equation | compartment | EC | gene rule | PMID
Exchange of GlytyrLys (reversible) | Glycyl-Tyrosyl-Lysine [boundary] → Glycyl-Tyrosyl-Lysine [extracellular] | several | - | - | -
Exchange of GlyValHis | Glycyl-Valyl-Histidine [extracellular] → Glycyl-Valyl-Histidine [boundary] | several | - | - | -
Exchange of GlyValHis (reversible) | Glycyl-Valyl-Histidine [boundary] → Glycyl-Valyl-Histidine [extracellular] | several | - | - | -
Exchange of HisArgCys | Histidyl-Arginyl-Cysteine [extracellular] → Histidyl-Arginyl-Cysteine [boundary] | several | - | - | -
Exchange of HisArgCys (reversible) | Histidyl-Arginyl-Cysteine [boundary] → Histidyl-Arginyl-Cysteine [extracellular] | several | - | - | -
Exchange of HisArgSer | Histidyl-Arginyl-Serine [extracellular] → Histidyl-Arginyl-Serine [boundary] | several | - | - | -
Exchange of HisArgSer (reversible) | Histidyl-Arginyl-Serine [boundary] → Histidyl-Arginyl-Serine [extracellular] | several | - | - | -
Exchange of HisAsp | Histidyl-Aspartate [extracellular] → Histidyl-Aspartate [boundary] | several | - | - | -
Exchange of HisAsp (reversible) | Histidyl-Aspartate [boundary] → Histidyl-Aspartate [extracellular] | several | - | - | -
Exchange of HisCysCys | Histidyl-Cystyl-Cysteine [extracellular] → Histidyl-Cystyl-Cysteine [boundary] | several | - | - | -
Exchange of HisCysCys (reversible) | Histidyl-Cystyl-Cysteine [boundary] → Histidyl-Cystyl-Cysteine [extracellular] | several | - | - | -
Exchange of HisGlnAla | Histidyl-Glutaminyl-Alanine [extracellular] → Histidyl-Glutaminyl-Alanine [boundary] | several | - | - | -
Exchange of HisGlnAla (reversible) | Histidyl-Glutaminyl-Alanine [boundary] → Histidyl-Glutaminyl-Alanine [extracellular] | several | - | - | -
Exchange of HisGlu | Histidyl-Glutamate [extracellular] → Histidyl-Glutamate [boundary] | several | - | - | -
Exchange of HisGlu (reversible) | Histidyl-Glutamate [boundary] → Histidyl-Glutamate [extracellular] | several | - | - | -
Exchange of HisGluGln | Histidyl-Glutamyl-Glutamine [extracellular] → Histidyl-Glutamyl-Glutamine [boundary] | several | - | - | -
Exchange of HisGluGln (reversible) | Histidyl-Glutamyl-Glutamine [boundary] → Histidyl-Glutamyl-Glutamine [extracellular] | several | - | - | -
Exchange of HisGlyLys | Histidyl-Lysyl-Lysine [extracellular] → Histidyl-Lysyl-Lysine [boundary] | several | - | - | -
Exchange of HisGlyLys (reversible) | Histidyl-Lysyl-Lysine [boundary] → Histidyl-Lysyl-Lysine [extracellular] | several | - | - | -
Exchange of HisHisLys | Histidyl-Histidyl-Lysine [extracellular] → Histidyl-Histidyl-Lysine [boundary] | several | - | - | -
Exchange of HisHisLys (reversible) | Histidyl-Histidyl-Lysine [boundary] → Histidyl-Histidyl-Lysine [extracellular] | several | - | - | -
Exchange of HisLysAla | Histidyl-Lysyl-Alanine [extracellular] → Histidyl-Lysyl-Alanine [boundary] | several | - | - | -
Exchange of HisLysAla (reversible) | Histidyl-Lysyl-Alanine [boundary] → Histidyl-Lysyl-Alanine [extracellular] | several | - | - | -
Exchange of HisLysGlu | Histidyl-Lysyl-Glutamate [extracellular] → Histidyl-Lysyl-Glutamate [boundary] | several | - | - | -
Exchange of HisLysGlu (reversible) | Histidyl-Lysyl-Glutamate [boundary] → Histidyl-Lysyl-Glutamate [extracellular] | several | - | - | -
Exchange of HisLysIle | Histidyl-Lysyl-Isoleucine [extracellular] → Histidyl-Lysyl-Isoleucine [boundary] | several | - | - | -
Exchange of HisLysIle (reversible) | Histidyl-Lysyl-Isoleucine [boundary] → Histidyl-Lysyl-Isoleucine [extracellular] | several | - | - | -
Exchange of HisLysThr | Histidyl-Lysyl-Threonine [extracellular] → Histidyl-Lysyl-Threonine [boundary] | several | - | - | -
Exchange of HisLysThr (reversible) | Histidyl-Lysyl-Threonine [boundary] → Histidyl-Lysyl-Threonine [extracellular] | several | - | - | -
Exchange of HisLysVal | Histidyl-Lysyl-Valine [extracellular] → Histidyl-Lysyl-Valine [boundary] | several | - | - | -
Exchange of HisLysVal (reversible) | Histidyl-Lysyl-Valine [boundary] → Histidyl-Lysyl-Valine [extracellular] | several | - | - | -
Exchange of HisMet | Histidyl-Methionine [extracellular] → Histidyl-Methionine [boundary] | several | - | - | -
Exchange of HisMet (reversible) | Histidyl-Methionine [boundary] → Histidyl-Methionine [extracellular] | several | - | - | -
Exchange of HisMetGln | Histidyl-Methionyl-Glutamine [extracellular] → Histidyl-Methionyl-Glutamine [boundary] | several | - | - | -
Exchange of HisMetGln (reversible) | Histidyl-Methionyl-Glutamine [boundary] → Histidyl-Methionyl-Glutamine [extracellular] | several | - | - | -
Exchange of HisPheArg | Histidyl-Phenylalanyl-Arginine [extracellular] → Histidyl-Phenylalanyl-Arginine [boundary] | several | - | - | -
Exchange of HisPheArg (reversible) | Histidyl-Phenylalanyl-Arginine [boundary] → Histidyl-Phenylalanyl-Arginine [extracellular] | several | - | - | -
Exchange of HisProLys | Histidyl-Prolyl-Lysine [extracellular] → Histidyl-Prolyl-Lysine [boundary] | several | - | - | -
Exchange of HisProLys (reversible) | Histidyl-Prolyl-Lysine [boundary] → Histidyl-Prolyl-Lysine [extracellular] | several | - | - | -
Exchange of HisTrpHis | Histidyl-Tryptophanyl-Histidine [extracellular] → Histidyl-Tryptophanyl-Histidine [boundary] | several | - | - | -
Exchange of HisTrpHis (reversible) | Histidyl-Tryptophanyl-Histidine [boundary] → Histidyl-Tryptophanyl-Histidine [extracellular] | several | - | - | -
Exchange of IleArgIle | Isoleucyl-Arginyl-Isoleucine [extracellular] → Isoleucyl-Arginyl-Isoleucine [boundary] | several | - | - | -
Exchange of IleArgIle (reversible) | Isoleucyl-Arginyl-Isoleucine [boundary] → Isoleucyl-Arginyl-Isoleucine [extracellular] | several | - | - | -
Exchange of IleAsnHis | Isoleucyl-Asparaginyl-Histidine [extracellular] → Isoleucyl-Asparaginyl-Histidine [boundary] | several | - | - | -
Exchange of IleAsnHis (reversible) | Isoleucyl-Asparaginyl-Histidine [boundary] → Isoleucyl-Asparaginyl-Histidine [extracellular] | several | - | - | -
Exchange of IleAsp | Isolecyl-Aspartate [extracellular] → Isolecyl-Aspartate [boundary] | several | - | - | -
Exchange of IleAsp (reversible) | Isolecyl-Aspartate [boundary] → Isolecyl-Aspartate [extracellular] | several | - | - | -
Exchange of IleGlnGlu | Isolecyl-Glutaminyl-Glutamate [extracellular] → Isolecyl-Glutaminyl-Glutamate [boundary] | several | - | - | -
Exchange of IleGlnGlu (reversible) | Isolecyl-Glutaminyl-Glutamate [boundary] → Isolecyl-Glutaminyl-Glutamate [extracellular] | several | - | - | -
Exchange of IleGlyArg | Isolecyl-Glycyl-Arginine [extracellular] → Isolecyl-Glycyl-Arginine [boundary] | several | - | - | -
Exchange of IleGlyArg (reversible) | Isolecyl-Glycyl-Arginine [boundary] → Isolecyl-Glycyl-Arginine [extracellular] | several | - | - | -
Exchange of IleProLys | Isolecyl-Prolyl-Lysine [extracellular] → Isolecyl-Prolyl-Lysine [boundary] | several | - | - | -
Exchange of IleProLys (reversible) | Isolecyl-Prolyl-Lysine [boundary] → Isolecyl-Prolyl-Lysine [extracellular] | several | - | - | -
Exchange of IleSerArg | Isolecyl-Seryl-Arginine [extracellular] → Isolecyl-Seryl-Arginine [boundary] | several | - | - | -
Exchange of IleSerArg (reversible) | Isolecyl-Seryl-Arginine [boundary] → Isolecyl-Seryl-Arginine [extracellular] | several | - | - | -
Exchange of IleTrptyr | Isolecyl-Tryptophanyl-Tyrosine [extracellular] → Isolecyl-Tryptophanyl-Tyrosine [boundary] | several | - | - | -
Exchange of IleTrptyr (reversible) | Isolecyl-Tryptophanyl-Tyrosine [boundary] → Isolecyl-Tryptophanyl-Tyrosine [extracellular] | several | - | - | -
Exchange of LeuAlaArg | Leucyl-Alanyl-Arginine [extracellular] → Leucyl-Alanyl-Arginine [boundary] | several | - | - | -
Exchange of LeuAlaArg (reversible) | Leucyl-Alanyl-Arginine [boundary] → Leucyl-Alanyl-Arginine [extracellular] | several | - | - | -
Exchange of LeuAsnAsp | Leucyl-Asparaginyl-Aspartate [extracellular] → Leucyl-Asparaginyl-Aspartate [boundary] | several | - | - | -
Exchange of LeuAsnAsp (reversible) | Leucyl-Asparaginyl-Aspartate [boundary] → Leucyl-Asparaginyl-Aspartate [extracellular] | several | - | - | -
Exchange of LeuAspLys | Leucyl-Aspartyl-Lysine [extracellular] → Leucyl-Aspartyl-Lysine [boundary] | several | - | - | -
Exchange of LeuAspLys (reversible) | Leucyl-Aspartyl-Lysine [boundary] → Leucyl-Aspartyl-Lysine [extracellular] | several | - | - | -
Exchange of LeuLeuTrp | Leucyl-Leucyl-Tryptophan [extracellular] → Leucyl-Leucyl-Tryptophan [boundary] | several | - | - | -
Exchange of LeuLeuTrp (reversible) | Leucyl-Leucyl-Tryptophan [boundary] → Leucyl-Leucyl-Tryptophan [extracellular] | several | - | - | -
Exchange of LeuPro | Leucyl-Proline [extracellular] → Leucyl-Proline [boundary] | several | - | - | -
Exchange of LeuPro (reversible) | Leucyl-Proline [boundary] → Leucyl-Proline [extracellular] | several | - | - | -
Exchange of LeuProArg | Leucyl-Prolyl-Arginine [extracellular] → Leucyl-Prolyl-Arginine [boundary] | several | - | - | -
Exchange of LeuProArg (reversible) | Leucyl-Prolyl-Arginine [boundary] → Leucyl-Prolyl-Arginine [extracellular] | several | - | - | -
Exchange of LeuSerTrp | Leucyl-Seryl-Tryptophan [extracellular] → Leucyl-Seryl-Tryptophan [boundary] | several | - | - | -
Exchange of LeuSerTrp (reversible) | Leucyl-Seryl-Tryptophan [boundary] → Leucyl-Seryl-Tryptophan [extracellular] | several | - | - | -
Exchange of LeuTrp | Leucyl-Tryptophan [extracellular] → Leucyl-Tryptophan [boundary] | several | - | - | -
Exchange of LeuTrp (reversible) | Leucyl-Tryptophan [boundary] → Leucyl-Tryptophan [extracellular] | several | - | - | -
Exchange of LeuTrpArg | Leucyl-Tryptophanyl-Arginine [extracellular] → Leucyl-Tryptophanyl-Arginine [boundary] | several | - | - | -
Exchange of LeuTrpArg (reversible) | Leucyl-Tryptophanyl-Arginine [boundary] → Leucyl-Tryptophanyl-Arginine [extracellular] | several | - | - | -
Exchange of Leutyrtyr | Leucyl-Tyrosyl-Tyrosine [extracellular] → Leucyl-Tyrosyl-Tyrosine [boundary] | several | - | - | -
Exchange of Leutyrtyr (reversible) | Leucyl-Tyrosyl-Tyrosine [boundary] → Leucyl-Tyrosyl-Tyrosine [extracellular] | several | - | - | -
Exchange of LeuVal | Leucyl-Valine [extracellular] → Leucyl-Valine [boundary] | several | - | - | -
Exchange of LeuVal (reversible) | Leucyl-Valine [boundary] → Leucyl-Valine [extracellular] | several | - | - | -
Exchange of LysArgLeu | Lysyl-Arginyl-Leucine [extracellular] → Lysyl-Arginyl-Leucine [boundary] | several | - | - | -
Exchange of LysArgLeu (reversible) | Lysyl-Arginyl-Leucine [boundary] → Lysyl-Arginyl-Leucine [extracellular] | several | - | - | -
Exchange of LysCysHis | Lysyl-Cysteinyl-Histidine [extracellular] → Lysyl-Cysteinyl-Histidine [boundary] | several | - | - | -
Exchange of LysCysHis (reversible) | Lysyl-Cysteinyl-Histidine [boundary] → Lysyl-Cysteinyl-Histidine [extracellular] | several | - | - | -
Exchange of LysGlnPhe | Lysyl-Glutaminyl-Phenylalanine [extracellular] → Lysyl-Glutaminyl-Phenylalanine [boundary] | several | - | - | -
Exchange of LysGlnPhe (reversible) | Lysyl-Glutaminyl-Phenylalanine [boundary] → Lysyl-Glutaminyl-Phenylalanine [extracellular] | several | - | - | -
Exchange of LysGluGlu | Lysyl-Glutamyl-Glutamate [extracellular] → Lysyl-Glutamyl-Glutamate [boundary] | several | - | - | -
Exchange of LysGluGlu (reversible) | Lysyl-Glutamyl-Glutamate [boundary] → Lysyl-Glutamyl-Glutamate [extracellular] | several | - | - | -
Exchange of LysLysLys | Lysyl-Lysyl-Lysine [extracellular] → Lysyl-Lysyl-Lysine [boundary] | several | - | - | -
Exchange of LysLysLys (reversible) | Lysyl-Lysyl-Lysine [boundary] → Lysyl-Lysyl-Lysine [extracellular] | several | - | - | -
Exchange of LysPheIle | Lysyl-Phenylalanyl-Isoleucine [extracellular] → Lysyl-Phenylalanyl-Isoleucine [boundary] | several | - | - | -
Exchange of LysPheIle (reversible) | Lysyl-Phenylalanyl-Isoleucine [boundary] → Lysyl-Phenylalanyl-Isoleucine [extracellular] | several | - | - | -
Exchange of LysTrpArg | Lysyl-Tryptophanyl-Arginine [extracellular] → Lysyl-Tryptophanyl-Arginine [boundary] | several | - | - | -
Exchange of LysTrpArg (reversible) | Lysyl-Tryptophanyl-Arginine [boundary] → Lysyl-Tryptophanyl-Arginine [extracellular] | several | - | - | -
Exchange of LystyrIle | Lysyl-Tyrosyl-Isoleucine [extracellular] → Lysyl-Tyrosyl-Isoleucine [boundary] | several | - | - | -
Exchange of LystyrIle (reversible) | Lysyl-Tyrosyl-Isoleucine [boundary] → Lysyl-Tyrosyl-Isoleucine [extracellular] | several | - | - | -
Exchange of LysValPhe | Lysyl-Valyl-Phenylalanine [extracellular] → Lysyl-Valyl-Phenylalanine [boundary] | several | - | - | -
Exchange of LysValPhe (reversible) | Lysyl-Valyl-Phenylalanine [boundary] → Lysyl-Valyl-Phenylalanine [extracellular] | several | - | - | -
Exchange of LysValTrp | Lysyl-Valyl-Tryptophan [extracellular] → Lysyl-Valyl-Tryptophan [boundary] | several | - | - | -
Exchange of LysValTrp (reversible) | Lysyl-Valyl-Tryptophan [boundary] → Lysyl-Valyl-Tryptophan [extracellular] | several | - | - | -
Exchange of MetArgLeu | Methionyl-Arginyl-Leucine [extracellular] → Methionyl-Arginyl-Leucine [boundary] | several | - | - | -
Exchange of MetArgLeu (reversible) | Methionyl-Arginyl-Leucine [boundary] → Methionyl-Arginyl-Leucine [extracellular] | several | - | - | -
Exchange of MetAsntyr | Methionyl-Asparaginyl-Tyrosine [extracellular] → Methionyl-Asparaginyl-Tyrosine [boundary] | several | - | - | -
Exchange of MetAsntyr (reversible) | Methionyl-Asparaginyl-Tyrosine [boundary] → Methionyl-Asparaginyl-Tyrosine [extracellular] | several | - | - | -
Exchange of MetGlntyr | Methionyl-Glutaminyl-Tyrosine [extracellular] → Methionyl-Glutaminyl-Tyrosine [boundary] | several | - | - | -
Exchange of MetGlntyr (reversible) | Methionyl-Glutaminyl-Tyrosine [boundary] → Methionyl-Glutaminyl-Tyrosine [extracellular] | several | - | - | -
Exchange of MetGlyArg | Methionyl-Glycyl-Arginine [extracellular] → Methionyl-Glycyl-Arginine [boundary] | several | - | - | -
Exchange of MetGlyArg (reversible) | Methionyl-Glycyl-Arginine [boundary] → Methionyl-Glycyl-Arginine [extracellular] | several | - | - | -
Exchange of MetHisLys | Methionyl-Histidyl-Lysine [extracellular] → Methionyl-Histidyl-Lysine [boundary] | several | - | - | -
Exchange of MetHisLys (reversible) | Methionyl-Histidyl-Lysine [boundary] → Methionyl-Histidyl-Lysine [extracellular] | several | - | - | -
Exchange of MetMetIle | Methionyl-Methionyl-Isoleucine [extracellular] → Methionyl-Methionyl-Isoleucine [boundary] | several | - | - | -
Exchange of MetMetIle (reversible) | Methionyl-Methionyl-Isoleucine [boundary] → Methionyl-Methionyl-Isoleucine [extracellular] | several | - | - | -
Exchange of MetPheArg | Methionyl-Phenylalanyl-Arginine [extracellular] → Methionyl-Phenylalanyl-Arginine [boundary] | several | - | - | -
Exchange of MetPheArg (reversible) | Methionyl-Phenylalanyl-Arginine [boundary] → Methionyl-Phenylalanyl-Arginine [extracellular] | several | - | - | -
Exchange of MetTrpPhe | Methionyl-Tryptophanyl-Phenylalanine [extracellular] → Methionyl-Tryptophanyl-Phenylalanine [boundary] | several | - | - | -
Exchange of MetTrpPhe (reversible) | Methionyl-Tryptophanyl-Phenylalanine [boundary] → Methionyl-Tryptophanyl-Phenylalanine [extracellular] | several | - | - | -
Exchange of PheAsnMet | Phenylalanyl-Asparaginyl-Methionine [extracellular] → Phenylalanyl-Asparaginyl-Methionine [boundary] | several | - | - | -
Exchange of PheAsnMet (reversible) | Phenylalanyl-Asparaginyl-Methionine [boundary] → Phenylalanyl-Asparaginyl-Methionine [extracellular] | several | - | - | -
Exchange of PheAsp | Phenylalanyl-Aspartate [extracellular] → Phenylalanyl-Aspartate [boundary] | several | - | - | -
Exchange of PheAsp (reversible) | Phenylalanyl-Aspartate [boundary] → Phenylalanyl-Aspartate [extracellular] | several | - | - | -
Exchange of PheGlnPhe | Phenylalanyl-Glutaminyl-Phenylalanine [extracellular] → Phenylalanyl-Glutaminyl-Phenylalanine [boundary] | several | - | - | -
Exchange of PheGlnPhe (reversible) | Phenylalanyl-Glutaminyl-Phenylalanine [boundary] → Phenylalanyl-Glutaminyl-Phenylalanine [extracellular] | several | - | - | -
Exchange of PheLeu | Phenylalanyl-Leucine [extracellular] → Phenylalanyl-Leucine [boundary] | several | - | - | -
Exchange of PheLeu (reversible) | Phenylalanyl-Leucine [boundary] → Phenylalanyl-Leucine [extracellular] | several | - | - | -
Exchange of PheLeuAsp | Phenylalanyl-Leucyl-Aspartate [extracellular] → Phenylalanyl-Leucyl-Aspartate [boundary] | several | - | - | -
Exchange of PheLeuAsp (reversible) | Phenylalanyl-Leucyl-Aspartate [boundary] → Phenylalanyl-Leucyl-Aspartate [extracellular] | several | - | - | -
Exchange of PheLeuHis | Phenylalanyl-Leucyl-Histidine [extracellular] → Phenylalanyl-Leucyl-Histidine [boundary] | several | - | - | -
Exchange of PheLeuHis (reversible) | Phenylalanyl-Leucyl-Histidine [boundary] → Phenylalanyl-Leucyl-Histidine [extracellular] | several | - | - | -
Exchange of PheLysAla | Phenylalanyl-Lysyl-Alanine [extracellular] → Phenylalanyl-Lysyl-Alanine [boundary] | several | - | - | -
Exchange of PheLysAla (reversible) | Phenylalanyl-Lysyl-Alanine [boundary] → Phenylalanyl-Lysyl-Alanine [extracellular] | several | - | - | -
Exchange of PheLysPro | Phenylalanyl-Lysyl-Proline [extracellular] → Phenylalanyl-Lysyl-Proline [boundary] | several | - | - | -
Exchange of PheLysPro (reversible) | Phenylalanyl-Lysyl-Proline [boundary] → Phenylalanyl-Lysyl-Proline [extracellular] | several | - | - | -
Exchange of PhePhe | Phenylalanyl-Phenylalanine [extracellular] → Phenylalanyl-Phenylalanine [boundary] | several | - | - | -
Exchange of PhePhe (reversible) | Phenylalanyl-Phenylalanine [boundary] → Phenylalanyl-Phenylalanine [extracellular] | several | - | - | -
Exchange of PhePheAsn | Phenylalanyl-Phenylalaninyl-Asparagine [extracellular] → Phenylalanyl-Phenylalaninyl-Asparagine [boundary] | several | - | - | -
Exchange of PhePheAsn (reversible) | Phenylalanyl-Phenylalaninyl-Asparagine [boundary] → Phenylalanyl-Phenylalaninyl-Asparagine [extracellular] | several | - | - | -
Exchange of PhePheThr | Phenylalanyl-Phenylalaninyl-Threonine [extracellular] → Phenylalanyl-Phenylalaninyl-Threonine [boundary] | several | - | - | -
Exchange of PhePheThr (reversible) | Phenylalanyl-Phenylalaninyl-Threonine [boundary] → Phenylalanyl-Phenylalaninyl-Threonine [extracellular] | several | - | - | -
Exchange of PheProArg | Phenylalanyl-Prolyl-Arginine [extracellular] → Phenylalanyl-Prolyl-Arginine [boundary] | several | - | - | -
Exchange of PheProArg (reversible) | Phenylalanyl-Prolyl-Arginine [boundary] → Phenylalanyl-Prolyl-Arginine [extracellular] | several | - | - | -
Exchange of PheSerTrp | Phenylalanyl-Seryl-Tryptophan [extracellular] → Phenylalanyl-Seryl-Tryptophan [boundary] | several | - | - | -
Exchange of PheSerTrp (reversible) | Phenylalanyl-Seryl-Tryptophan [boundary] → Phenylalanyl-Seryl-Tryptophan [extracellular] | several | - | - | -
Exchange of PheThrLys | Phenylalanyl-Threonyl-Lysine [extracellular] → Phenylalanyl-Threonyl-Lysine [boundary] | several | - | - | -
Exchange of PheThrLys (reversible) | Phenylalanyl-Threonyl-Lysine [boundary] → Phenylalanyl-Threonyl-Lysine [extracellular] | several | - | - | -
Exchange of PheTrpLeu | Phenylalanyl-Tryptophanyl-Leucine [extracellular] → Phenylalanyl-Tryptophanyl-Leucine [boundary] | several | - | - | -
Exchange of PheTrpLeu (reversible) | Phenylalanyl-Tryptophanyl-Leucine [boundary] → Phenylalanyl-Tryptophanyl-Leucine [extracellular] | several | - | - | -
Exchange of Phetyr | Phenylalanyl-Tyrosine [extracellular] → Phenylalanyl-Tyrosine [boundary] | several | - | - | -
Exchange of Phetyr (reversible) | Phenylalanyl-Tyrosine [boundary] → Phenylalanyl-Tyrosine [extracellular] | several | - | - | -
Exchange of PhetyrGln | Phenylalanyl-Tyrosinyl-Glutamine [extracellular] → Phenylalanyl-Tyrosinyl-Glutamine [boundary] | several | - | - | -
Exchange of PhetyrGln (reversible) | Phenylalanyl-Tyrosinyl-Glutamine [boundary] → Phenylalanyl-Tyrosinyl-Glutamine [extracellular] | several | - | - | -
Exchange of PhetyrLys | Phenylalanyl-Tyrosinyl-Lysine [extracellular] → Phenylalanyl-Tyrosinyl-Lysine [boundary] | several | - | - | -
Exchange of PhetyrLys (reversible) | Phenylalanyl-Tyrosinyl-Lysine [boundary] → Phenylalanyl-Tyrosinyl-Lysine [extracellular] | several | - | - | -
Exchange of ProArgAsp | Prolyl-Arginyl-Aspartate [extracellular] → Prolyl-Arginyl-Aspartate [boundary] | several | - | - | -
Exchange of ProArgAsp (reversible) | Prolyl-Arginyl-Aspartate [boundary] → Prolyl-Arginyl-Aspartate [extracellular] | several | - | - | -
Exchange of ProArgCys | Prolyl-Arginyl-Cysteine [extracellular] → Prolyl-Arginyl-Cysteine [boundary] | several | - | - | -
Exchange of ProArgCys (reversible) | Prolyl-Arginyl-Cysteine [boundary] → Prolyl-Arginyl-Cysteine [extracellular] | several | - | - | -
Exchange of ProAsnCys | Prolyl-Asparaginyl-Cysteine [extracellular] → Prolyl-Asparaginyl-Cysteine [boundary] | several | - | - | -
Exchange of ProAsnCys (reversible) | Prolyl-Asparaginyl-Cysteine [boundary] → Prolyl-Asparaginyl-Cysteine [extracellular] | several | - | - | -
Exchange of ProCys | Prolyl-Cysteine [extracellular] → Prolyl-Cysteine [boundary] | several | - | - | -
Exchange of ProCys (reversible) | Prolyl-Cysteine [boundary] → Prolyl-Cysteine [extracellular] | several | - | - | -
Exchange of ProGlnPro | Prolyl-Glutaminyl-Proline [extracellular] → Prolyl-Glutaminyl-Proline [boundary] | several | - | - | -
Exchange of ProGlnPro (reversible) | Prolyl-Glutaminyl-Proline [boundary] → Prolyl-Glutaminyl-Proline [extracellular] | several | - | - | -
Exchange of ProGluLys | Prolyl-Glutamatsyl-Lysine [extracellular] → Prolyl-Glutamatsyl-Lysine [boundary] | several | - | - | -
Exchange of ProGluLys (reversible) | Prolyl-Glutamatsyl-Lysine [boundary] → Prolyl-Glutamatsyl-Lysine [extracellular] | several | - | - | -
Exchange of ProHis | Prolyl-Histidine [extracellular] → Prolyl-Histidine [boundary] | several | - | - | -
Exchange of ProHis (reversible) | Prolyl-Histidine [boundary] → Prolyl-Histidine [extracellular] | several | - | - | -
Exchange of ProHistyr | Prolyl-Histidyl-Tyrosine [extracellular] → Prolyl-Histidyl-Tyrosine [boundary] | several | - | - | -
Exchange of ProHistyr (reversible) | Prolyl-Histidyl-Tyrosine [boundary] → Prolyl-Histidyl-Tyrosine [extracellular] | several | - | - | -
Exchange of ProLeuArg | Prolyl-Leucyl-Arginine [extracellular] → Prolyl-Leucyl-Arginine [boundary] | several | - | - | -
Exchange of ProLeuArg (reversible) | Prolyl-Leucyl-Arginine [boundary] → Prolyl-Leucyl-Arginine [extracellular] | several | - | - | -
Exchange of ProLysPro | Prolyl-Lysyl-Proline [extracellular] → Prolyl-Lysyl-Proline [boundary] | several | - | - | -
Exchange of ProLysPro (reversible) | Prolyl-Lysyl-Proline [boundary] → Prolyl-Lysyl-Proline [extracellular] | several | - | - | -
Exchange of ProPhe | Prolyl-Phenylalanine [extracellular] → Prolyl-Phenylalanine [boundary] | several | - | - | -
Exchange of ProPhe (reversible) | Prolyl-Phenylalanine [boundary] → Prolyl-Phenylalanine [extracellular] | several | - | - | -
Exchange of ProProArg | Prolyl-Prolyl-Arginine [extracellular] → Prolyl-Prolyl-Arginine [boundary] | several | - | - | -
Exchange of ProProArg (reversible) | Prolyl-Prolyl-Arginine [boundary] → Prolyl-Prolyl-Arginine [extracellular] | several | - | - | -
Exchange of ProProPro | Prolyl-Prolyl-Proline [extracellular] → Prolyl-Prolyl-Proline [boundary] | several | - | - | -
Exchange of ProProPro (reversible) | Prolyl-Prolyl-Proline [boundary] → Prolyl-Prolyl-Proline [extracellular] | several | - | - | -
Exchange of ProTrpLys | Prolyl-Tryptophanyl-Lysine [extracellular] → Prolyl-Tryptophanyl-Lysine [boundary] | several | - | - | -
Exchange of ProTrpLys (reversible) | Prolyl-Tryptophanyl-Lysine [boundary] → Prolyl-Tryptophanyl-Lysine [extracellular] | several | - | - | -
Exchange of ProTrpThr | Prolyl-Tryptophanyl-Threonine [extracellular] → Prolyl-Tryptophanyl-Threonine [boundary] | several | - | - | -
Exchange of ProTrpThr (reversible) | Prolyl-Tryptophanyl-Threonine [boundary] → Prolyl-Tryptophanyl-Threonine [extracellular] | several | - | - | -
Exchange of ProValGln | Prolyl-Valyl-Glutamine [extracellular] → Prolyl-Valyl-Glutamine [boundary] | several | - | - | -
Exchange of ProValGln (reversible) | Prolyl-Valyl-Glutamine [boundary] → Prolyl-Valyl-Glutamine [extracellular] | several | - | - | -
Exchange of SerArgAla | Seryl-Arginyl-Alanine [extracellular] → Seryl-Arginyl-Alanine [boundary] | several | - | - | -
Exchange of SerArgAla (reversible) | Seryl-Arginyl-Alanine [boundary] → Seryl-Arginyl-Alanine [extracellular] | several | - | - | -
Exchange of SerArgTrp | Seryl-Arginyl-Tryptophan [extracellular] → Seryl-Arginyl-Tryptophan [boundary] | several | - | - | -
Exchange of SerArgTrp (reversible) | Seryl-Arginyl-Tryptophan [boundary] → Seryl-Arginyl-Tryptophan [extracellular] | several | - | - | -
Exchange of SerCysArg | Seryl-Cysteinyl-Arginine [extracellular] → Seryl-Cysteinyl-Arginine [boundary] | several | - | - | -
Exchange of SerCysArg (reversible) | Seryl-Cysteinyl-Arginine [boundary] → Seryl-Cysteinyl-Arginine [extracellular] | several | - | - | -
Exchange of SerGlyGlu | Seryl-Glycyl-Glutamate [extracellular] → Seryl-Glycyl-Glutamate [boundary] | several | - | - | -
Exchange of SerGlyGlu (reversible) | Seryl-Glycyl-Glutamate [boundary] → Seryl-Glycyl-Glutamate [extracellular] | several | - | - | -
Exchange of SerLysHis | Seryl-Lysyl-Histidine [extracellular] → Seryl-Lysyl-Histidine [boundary] | several | - | - | -
Exchange of SerLysHis (reversible) | Seryl-Lysyl-Histidine [boundary] → Seryl-Lysyl-Histidine [extracellular] | several | - | - | -
Exchange of SerPheLys | Seryl-Phenylalanyl-Lysine [extracellular] → Seryl-Phenylalanyl-Lysine [boundary] | several | - | - | -
Exchange of SerPheLys (reversible) | Seryl-Phenylalanyl-Lysine [boundary] → Seryl-Phenylalanyl-Lysine [extracellular] | several | - | - | -
Exchange of SerTrpHis | Seryl-Tryptophanyl-Histidine [extracellular] → Seryl-Tryptophanyl-Histidine [boundary] | several | - | - | -
Exchange of SerTrpHis (reversible) | Seryl-Tryptophanyl-Histidine [boundary] → Seryl-Tryptophanyl-Histidine [extracellular] | several | - | - | -
Exchange of ThrArgtyr | Threonyl-Arginyl-Tyrosine [extracellular] → Threonyl-Arginyl-Tyrosine [boundary] | several | - | - | -
Exchange of ThrArgtyr (reversible) | Threonyl-Arginyl-Tyrosine [boundary] → Threonyl-Arginyl-Tyrosine [extracellular] | several | - | - | -
Exchange of ThrAsntyr | Threonyl-Asparaginyl-Tyrosine [extracellular] → Threonyl-Asparaginyl-Tyrosine [boundary] | several | - | - | -
Exchange of ThrAsntyr (reversible) | Threonyl-Asparaginyl-Tyrosine [boundary] → Threonyl-Asparaginyl-Tyrosine [extracellular] | several | - | - | -
Exchange of ThrGlnGlu | Threonyl-Glutaminyl-Glutamate [extracellular] → Threonyl-Glutaminyl-Glutamate [boundary] | several | - | - | -
Exchange of ThrGlnGlu (reversible) | Threonyl-Glutaminyl-Glutamate [boundary] → Threonyl-Glutaminyl-Glutamate [extracellular] | several | - | - | -
Exchange of ThrGlntyr | Threonyl-Glutaminyl-Tyrosine [extracellular] → Threonyl-Glutaminyl-Tyrosine [boundary] | several | - | - | -
Exchange of ThrGlntyr (reversible) | Threonyl-Glutaminyl-Tyrosine [boundary] → Threonyl-Glutaminyl-Tyrosine [extracellular] | several | - | - | -
Exchange of ThrHisHis | Threonyl-Histidinyl-Histidine [extracellular] → Threonyl-Histidinyl-Histidine [boundary] | several | - | - | -
Exchange of ThrHisHis (reversible) | Threonyl-Histidinyl-Histidine [boundary] → Threonyl-Histidinyl-Histidine [extracellular] | several | - | - | -
Exchange of ThrIleArg | Threonyl-Isoleucyl-Arginine [extracellular] → Threonyl-Isoleucyl-Arginine [boundary] | several | - | - | -
Exchange of ThrIleArg (reversible) | Threonyl-Isoleucyl-Arginine [boundary] → Threonyl-Isoleucyl-Arginine [extracellular] | several | - | - | -
Exchange of ThrMetArg | Threonyl-Methionyl-Arginine [extracellular] → Threonyl-Methionyl-Arginine [boundary] | several | - | - | -
Exchange of ThrMetArg (reversible) | Threonyl-Methionyl-Arginine [boundary] → Threonyl-Methionyl-Arginine [extracellular] | several | - | - | -
Exchange of ThrPheArg | Threonyl-Phenylalanyl-Arginine [extracellular] → Threonyl-Phenylalanyl-Arginine [boundary] | several | - | - | -
Exchange of ThrPheArg (reversible) | Threonyl-Phenylalanyl-Arginine [boundary] → Threonyl-Phenylalanyl-Arginine [extracellular] | several | - | - | -
Exchange of ThrSerArg | Threonyl-Seryl-Arginine [extracellular] → Threonyl-Seryl-Arginine [boundary] | several | - | - | -
Exchange of ThrSerArg (reversible) | Threonyl-Seryl-Arginine [boundary] → Threonyl-Seryl-Arginine [extracellular] | several | - | - | -
Exchange of ThrThrArg | Threonyl-Threonyl-Arginine [extracellular] → Threonyl-Threonyl-Arginine [boundary] | several | - | - | -
Exchange of ThrThrArg (reversible) | Threonyl-Threonyl-Arginine [boundary] → Threonyl-Threonyl-Arginine [extracellular] | several | - | - | -
Exchange of ThrtyrMet | Threonyl-Tyrosyl-Methionine [extracellular] → Threonyl-Tyrosyl-Methionine [boundary] | several | - | - | -
Exchange of ThrtyrMet (reversible) | Threonyl-Tyrosyl-Methionine [boundary] → Threonyl-Tyrosyl-Methionine [extracellular] | several | - | - | -
Exchange of TrpAlaPro | Tryptophanyl-Alanyl-Proline [extracellular] → Tryptophanyl-Alanyl-Proline [boundary] | several | - | - | -
Exchange of TrpAlaPro (reversible) | Tryptophanyl-Alanyl-Proline [boundary] → Tryptophanyl-Alanyl-Proline [extracellular] | several | - | - | -
Exchange of TrpArgAla | Tryptophanyl-Arginyl-Alanine [extracellular] → Tryptophanyl-Arginyl-Alanine [boundary] | several | - | - | -
Exchange of TrpArgAla (reversible) | Tryptophanyl-Arginyl-Alanine [boundary] → Tryptophanyl-Arginyl-Alanine [extracellular] | several | - | - | -
Exchange of TrpAspAsp | Tryptophanyl-Aspartyl-Aspartate [extracellular] → Tryptophanyl-Aspartyl-Aspartate [boundary] | several | - | - | -
Exchange of TrpAspAsp (reversible) | Tryptophanyl-Aspartyl-Aspartate [boundary] → Tryptophanyl-Aspartyl-Aspartate [extracellular] | several | - | - | -
Exchange of TrpGlnGln | Tryptophanyl-Glutaminyl-Glutamine [extracellular] → Tryptophanyl-Glutaminyl-Glutamine [boundary] | several | - | - | -
Exchange of TrpGlnGln (reversible) | Tryptophanyl-Glutaminyl-Glutamine [boundary] → Tryptophanyl-Glutaminyl-Glutamine [extracellular] | several | - | - | -
Exchange of TrpGluGly | Tryptophanyl-Glutamyl-Glycine [extracellular] → Tryptophanyl-Glutamyl-Glycine [boundary] | several | - | - | -
Exchange of TrpGluGly (reversible) | Tryptophanyl-Glutamyl-Glycine [boundary] → Tryptophanyl-Glutamyl-Glycine [extracellular] | several | - | - | -
Exchange of TrpGluLeu | Tryptophanyl-Glutamyl-Leucine [extracellular] → Tryptophanyl-Glutamyl-Leucine [boundary] | several | - | - | -
Exchange of TrpGluLeu (reversible) | Tryptophanyl-Glutamyl-Leucine [boundary] → Tryptophanyl-Glutamyl-Leucine [extracellular] | several | - | - | -
Exchange of TrpGluPro | Tryptophanyl-Glutamyl-Proline [extracellular] → Tryptophanyl-Glutamyl-Proline [boundary] | several | - | - | -
Exchange of TrpGluPro (reversible) | Tryptophanyl-Glutamyl-Proline [boundary] → Tryptophanyl-Glutamyl-Proline [extracellular] | several | - | - | -
Exchange of TrpGlutyr | Tryptophanyl-Glutamyl-Tyrosine [extracellular] → Tryptophanyl-Glutamyl-Tyrosine [boundary] | several | - | - | -
Exchange of TrpGlutyr (reversible) | Tryptophanyl-Glutamyl-Tyrosine [boundary] → Tryptophanyl-Glutamyl-Tyrosine [extracellular] | several | - | - | -
Exchange of TrpGlyLeu | Tryptophanyl-Glycyl-Leucine [extracellular] → Tryptophanyl-Glycyl-Leucine [boundary] | several | - | - | -
Exchange of TrpGlyLeu (reversible) | Tryptophanyl-Glycyl-Leucine [boundary] → Tryptophanyl-Glycyl-Leucine [extracellular] | several | - | - | -
Exchange of TrpGlyPhe | Tryptophanyl-Glycyl-Phenylalanine [extracellular] → Tryptophanyl-Glycyl-Phenylalanine [boundary] | several | - | - | -
Exchange of TrpGlyPhe (reversible) | Tryptophanyl-Glycyl-Phenylalanine [boundary] → Tryptophanyl-Glycyl-Phenylalanine [extracellular] | several | - | - | -
Exchange of TrpGlyVal | Tryptophanyl-Glycyl-Valine [extracellular] → Tryptophanyl-Glycyl-Valine [boundary] | several | - | - | -
Exchange of TrpGlyVal (reversible) | Tryptophanyl-Glycyl-Valine [boundary] → Tryptophanyl-Glycyl-Valine [extracellular] | several | - | - | -
Exchange of TrpHisMet | Tryptophanyl-Histidyl-Methionine [extracellular] → Tryptophanyl-Histidyl-Methionine [boundary] | several | - | - | -
Exchange of TrpHisMet (reversible) | Tryptophanyl-Histidyl-Methionine [boundary] → Tryptophanyl-Histidyl-Methionine [extracellular] | several | - | - | -
Exchange of TrpIleLys | Tryptophanyl-Isoleucyl-Lysine [extracellular] → Tryptophanyl-Isoleucyl-Lysine [boundary] | several | - | - | -
Exchange of TrpIleLys (reversible) | Tryptophanyl-Isoleucyl-Lysine [boundary] → Tryptophanyl-Isoleucyl-Lysine [extracellular] | several | - | - | -
Exchange of TrpIleTrp | Tryptophanyl-Isoleucyl-Tryptophan [extracellular] → Tryptophanyl-Isoleucyl-Tryptophan [boundary] | several | - | - | -
Exchange of TrpIleTrp (reversible) | Tryptophanyl-Isoleucyl-Tryptophan [boundary] → Tryptophanyl-Isoleucyl-Tryptophan [extracellular] | several | - | - | -
Exchange of TrpLeuVal | Tryptophanyl-Leucyl-Valine [extracellular] → Tryptophanyl-Leucyl-Valine [boundary] | several | - | - | -
Exchange of TrpLeuVal (reversible) | Tryptophanyl-Leucyl-Valine [boundary] → Tryptophanyl-Leucyl-Valine [extracellular] | several | - | - | -
Exchange of TrpLys | Tryptophanyl-Lysine [extracellular] → Tryptophanyl-Lysine [boundary] | several | - | - | -
Exchange of TrpLys (reversible) | Tryptophanyl-Lysine [boundary] → Tryptophanyl-Lysine [extracellular] | several | - | - | -
Exchange of TrpMetArg | Tryptophanyl-Methionyl-Arginine [extracellular] → Tryptophanyl-Methionyl-Arginine [boundary] | several | - | - | -
Exchange of TrpMetArg (reversible) | Tryptophanyl-Methionyl-Arginine [boundary] → Tryptophanyl-Methionyl-Arginine [extracellular] | several | - | - | -
Exchange of TrpMetVal | Tryptophanyl-Methionyl-Valine [extracellular] → Tryptophanyl-Methionyl-Valine [boundary] | several | - | - | -
Exchange of TrpMetVal (reversible) | Tryptophanyl-Methionyl-Valine [boundary] → Tryptophanyl-Methionyl-Valine [extracellular] | several | - | - | -
Exchange of TrpPhe | Tryptophanyl-Phenylalanine [extracellular] → Tryptophanyl-Phenylalanine [boundary] | several | - | - | -
Exchange of TrpPhe (reversible) | Tryptophanyl-Phenylalanine [boundary] → Tryptophanyl-Phenylalanine [extracellular] | several | - | - | -
Exchange of TrpProGly | Tryptophanyl-Prolyl-Glycine [extracellular] → Tryptophanyl-Prolyl-Glycine [boundary] | several | - | - | -
Exchange of TrpProGly (reversible) | Tryptophanyl-Prolyl-Glycine [boundary] → Tryptophanyl-Prolyl-Glycine [extracellular] | several | - | - | -
Exchange of TrpProLeu | Tryptophanyl-Prolyl-Leucine [extracellular] → Tryptophanyl-Prolyl-Leucine [boundary] | several | - | - | -
Exchange of TrpProLeu (reversible) | Tryptophanyl-Prolyl-Leucine [boundary] → Tryptophanyl-Prolyl-Leucine [extracellular] | several | - | - | -
Exchange of TrpProVal | Tryptophanyl-Prolyl-Valine [extracellular] → Tryptophanyl-Prolyl-Valine [boundary] | several | - | - | -

Subsystem: Exchange/demand reactions